# Naphthalene degradation - Neorhizobium galegae bv. orientalis HAMBI 540
KEGG pathway ngg00626
Organism: Neorhizobium galegae bv. orientalis HAMBI 540 (Prokaryotes > Bacteria > Alphaproteobacteria > Neorhizobium)
The steps and any description are KEGG's general ones. This genome's genes are matched to them by orthology.
Class: Metabolism > Xenobiotics biodegradation and metabolism

[Reactions]
- 1-Hydroxymethylnaphthalene => 1-Naphthaldehyde. 1-Hydroxymethylnaphthalene + NAD+ <=> 1-Naphthaldehyde + NADH + H+ (R06917, EC 1.1.1.1). Catalysed by alcohol dehydrogenase: RG540_CH24490; S-(hydroxymethyl)glutathione dehydrogenase / alcohol dehydrogenase: RG540_CH18970; alcohol dehydrogenase, propanol-preferring: RG540_CH02840, RG540_PA02040.
- (2-Naphthyl)methanol => 2-Naphthaldehyde. (2-Naphthyl)methanol + NAD+ <=> 2-Naphthaldehyde + NADH + H+ (R06927, EC 1.1.1.1). Catalysed by alcohol dehydrogenase: RG540_CH24490; S-(hydroxymethyl)glutathione dehydrogenase / alcohol dehydrogenase: RG540_CH18970; alcohol dehydrogenase, propanol-preferring: RG540_CH02840, RG540_PA02040.
